KBase model GCF_000007565.2: Glyoxylate and dicarboxylate metabolism
Organism: Pseudomonas putida KT2440
16 reactions and 35 genes.
The model file names no subsystems; reactions are grouped by the subsystem or pathway that their identifiers have in BiGG, VMH, KEGG or MetaCyc, so a group may be only a fragment of its pathway.

- NAD + Glycerate <-> NADH + H+ + Tartronate semialdehyde in the cytosol. (R)-Glycerate:NAD+ oxidoreductase (EC 1.1.1.60), encoded by PP_4299.
- Hydroxypyruvate <-> Tartronate semialdehyde in the cytosol. hydroxypyruvate aldose-ketose-isomerase (EC 5.3.1.22), encoded by PP_4298.
- NADP + Glycerate <-> NADPH + H+ + Tartronate semialdehyde in the cytosol. (R)-Glycerate:NADP+ oxidoreductase (EC 1.1.1.60), encoded by PP_4299.
- Isocitrate <-> Succinate + Glyoxalate in the cytosol. isocitrate glyoxylate-lyase (succinate-forming) (EC 4.1.3.1), encoded by PP_4116.
- NADP + Glycolate <-> NADPH + Glyoxalate + H+ in the cytosol. Glycolate:NADP+ oxidoreductase (EC 1.1.1.26, 1.1.1.79), encoded by PP_1261 and PP_1707.
- NAD + Glycolate <-> NADH + Glyoxalate + H+ in the cytosol. Glycolate:NAD+ oxidoreductase (EC 1.1.1.26, 1.1.1.29, 1.1.99.14), encoded by PP_1261 and PP_1707.
- H2O + NAD + Glyoxalate <-> NADH + 2 H+ + Oxalate in the cytosol. aldehyde dehydrogenase (glyoxylate, NAD), encoded by PP_3646 and PP_0545 and PP_3463 and PP_1948 and PP_0708 and PP_5120 and PP_2487 and PP_5278 and PP_2589 and PP_2680.
- 2 Glyoxalate + H+ -> CO2 + Tartronate semialdehyde in the cytosol. glyoxylate carboxy-lyase (dimerizing; tartronate-semialdehyde-forming) (EC 4.1.1.47), encoded by PP_4297.
- 4-Hydroxy-2-oxoglutarate <-> Pyruvate + Glyoxalate in the cytosol. 4-hydroxy-2-oxoglutarate glyoxylate-lyase (pyruvate-forming) (EC 4.1.3.16, 4.1.3.42), encoded by PP_1024.
- 2 H2O2 -> 2 H2O + O2 in the cytosol. hydrogen-peroxide:hydrogen-peroxide oxidoreductase (EC 1.11.1.21, 1.11.1.6), encoded by PP_3668 and PP_0481 and PP_0115 and PP_2887.
- H2O + 10-Formyltetrahydrofolate -> Formate + H+ + Tetrahydrofolate in the cytosol. 10-Formyltetrahydrofolate amidohydrolase (EC 3.5.1.10), encoded by PP_1943 and PP_0327 and PP_1367.
- NAD + Formate -> NADH + CO2 in the cytosol. Formate:NAD+ oxidoreductase (EC 1.17.1.9, 1.2.1.2), encoded by PP_0491 or PP_0489 or PP_0490 or (PP_0256 and PP_4596) or PP_0257.
- 2 L-Glutamate + 2 Oxidizedferredoxin <-> 2-Oxoglutarate + L-Glutamine + 2 H+ + 2 Reducedferredoxin in the cytosol. L-Glutamate:ferredoxin oxidoreductase (transaminating) (EC 1.4.7.1), encoded by PP_1060 and PP_0269.
- H2O + 2-Phosphoglycolate -> Phosphate + Glycolate in the cytosol. 2-Phosphoglycolate phosphohydrolase (EC 3.1.3.18), encoded by PP_0416 and PP_0094.
- O2 + Glycolate -> H2O2 + Glyoxalate in the cytosol. Glycolate:oxygen 2-oxidoreductase (EC 1.1.3.15), encoded by PP_3745.
- H2O + NAD + Glycolaldehyde -> NADH + 2 H+ + Glycolate in the cytosol. glycolaldehyde:NAD+ oxidoreductase (EC 1.2.1.21), no gene assigned.

Genes: PP_4299, PP_4116, PP_1261, PP_1707, PP_4298, PP_3646, PP_0545, PP_3463, PP_1948, PP_0708, PP_5120, PP_2487, PP_5278, PP_2589, PP_2680, PP_3668, PP_0481, PP_0115, PP_2887, PP_4297, PP_3745, PP_1024, PP_1943, PP_0327, PP_1367, PP_1060, PP_0269, PP_0491, PP_0489, PP_0490, PP_0256, PP_4596, PP_0257, PP_0416, PP_0094